Pentose Phosphate Pathway in an organism or community that the file does not name
Subsystem of ReconX (opencobra/cobratoolbox), a genome-scale metabolic model of an organism or community that the file does not name. It holds 18 reactions and 19 genes.

1. Deoxyribokinase, EC 2.7.1.15
   ATP(4-) + 2-deoxy-D-ribose => ADP + H+ + 2-Deoxy-D-ribose 5-phosphate  (cytosol)
   Genes: '64080.1'
   Evidence: PMID 9693094

2. Deoxyribose-phosphate aldolase, EC 4.1.2.4
   2-Deoxy-D-ribose 5-phosphate => acetaldehyde + Glyceraldehyde 3-phosphate  (cytosol)
   Genes: ''

3. Transaldolase, EC 2.2.1.2
   Glyceraldehyde 3-phosphate + Sedoheptulose 7-phosphate <=> D-Fructose 6-phosphate + D-erythrose 4-phosphate(2-)  (cytosol)
   Genes: '6888.1'

4. Transketolase, EC 2.2.1.1
   D-Xylulose 5-phosphate + D-erythrose 4-phosphate(2-) <=> Glyceraldehyde 3-phosphate + D-Fructose 6-phosphate  (cytosol)
   Genes: '(7086.1) or (84076.1) or (8277.1)'
   Note: SMP Two reactions for transketolase: TKT1 and TKT2

5. Transketolase, EC 2.2.1.1
   alpha-D-Ribose 5-phosphate + D-Xylulose 5-phosphate <=> Glyceraldehyde 3-phosphate + Sedoheptulose 7-phosphate  (cytosol)
   Genes: '(7086.1) or (84076.1) or (8277.1)'
   Note: SMP Two reactions for transketolase: TKT1 and TKT2

6. Glucose-6-phosphate dehydrogenase, endoplasmic reticulum, EC 1.1.1.47
   NAD+ + D-Glucose 6-phosphate => H+ + NADH + 6-phospho-D-glucono-1,5-lactone  (endoplasmic reticulum)
   Genes: '9563.1'
   Evidence: PMID 10349511, 12831846, 2156506

7. G6PDH1rer, EC 1.1.1.47
   NAD+ + D-Glucose 6-phosphate <=> H+ + NADH + 6-phospho-D-glucono-1,5-lactone  (endoplasmic reticulum)
   Genes: '9563.1'
   Evidence: PMID 10349511, 12831846, 2156506

8. G6PDH2rer, EC 1.1.1.47
   NADP+ + D-Glucose 6-phosphate <=> H+ + NADPH + 6-phospho-D-glucono-1,5-lactone  (endoplasmic reticulum)
   Genes: '9563.1'
   Evidence: PMID 10349511, 12831846, 2156506

9. 6-phosphogluconolactonase, endoplasmic reticulum, EC 3.1.1.31
   H2O + 6-phospho-D-glucono-1,5-lactone => H+ + 6-Phospho-D-gluconate  (endoplasmic reticulum)
   Genes: '9563.1'
   Evidence: PMID 10349511, 12831846, 2156506
   Note: SMP Net reaction same as described in Lehringer 334 NCD

10. Phosphogluconate dehydrogenase, endoplasmic reticulum, EC 1.1.1.44
   NADP+ + 6-Phospho-D-gluconate => NADPH + CO2 + D-Ribulose 5-phosphate  (endoplasmic reticulum)
   Genes: ''
   Evidence: PMID 2156506
   Note: SMP Note no proton generation by the the reaction NCD

11. Glucose 6-phosphate dehydrogenase, EC 1.1.1.49
   NADP+ + D-Glucose 6-phosphate <=> H+ + NADPH + 6-phospho-D-glucono-1,5-lactone  (cytosol)
   Genes: '2539.1'
   Note: JLR - a reversible reaction that is otherwise identical to ZWF

12. 6-phosphogluconolactonase, EC 3.1.1.31
   H2O + 6-phospho-D-glucono-1,5-lactone => H+ + 6-Phospho-D-gluconate  (cytosol)
   Genes: '25796.1'
   Note: SMP Net reaction same as described in Lehringer 334

13. Phosphogluconate dehydrogenase, EC 1.1.1.44
   NADP+ + 6-Phospho-D-gluconate => NADPH + CO2 + D-Ribulose 5-phosphate  (cytosol)
   Genes: '5226.1'
   Evidence: PMID 8978909
   Note: SMP Note no proton generation by the the reaction

14. Ribulose 5-phosphate 3-epimerase, EC 5.1.3.1
   D-Ribulose 5-phosphate <=> D-Xylulose 5-phosphate  (cytosol)
   Genes: '(6120.1) or (6120.2)'

15. Ribose-5-phosphate isomerase, EC 5.3.1.6
   alpha-D-Ribose 5-phosphate <=> D-Ribulose 5-phosphate  (cytosol)
   Genes: '22934.1'

16. Phosphopentomutase, EC 5.4.2.7
   alpha-D-Ribose 1-phosphate <=> alpha-D-Ribose 5-phosphate  (cytosol)
   Genes: '5236.1'

17. Phosphoribosylpyrophosphate synthetase, EC 2.7.6.1
   ATP(4-) + alpha-D-Ribose 5-phosphate <=> H+ + AMP + 5-Phospho-alpha-D-ribose 1-diphosphate  (cytosol)
   Genes: '(221823.2) or (5631.1) or (221823.1) or (5634.1)'
   Evidence: PMID 2168892, 2444588

18. Ribokinase, EC 2.7.1.15
   ATP(4-) + D-ribose => ADP + H+ + alpha-D-Ribose 5-phosphate  (cytosol)
   Genes: '64080.1'
   Evidence: PMID 13295274, 13539215

Genes: '64080.1', '', '9563.1', '2539.1', '5226.1', '25796.1', '5236.1', ', 221823.2, 5631.1, 221823.1, 5634.1, 6120.1, 6120.2, '22934.1', '6888.1', 7086.1, 84076.1, 8277.1